One subsystem of AGORA2 Staphylococcus aureus subsp aureus 21343, a genome-scale metabolic model of Staphylococcus aureus subsp aureus 21343, version 2.01: 11 reactions and 10 genes.

reaction | equation | compartment | EC | gene rule | PMID
acyl-carrier protein synthase | apoprotein + CoA → acyl carrier protein + H+ + adenosine 3,5-bismonophosphate(4-) | cytosol | 2.7.8.7 | SA21343_RS10050 | -
3-methyl-2-oxobutanoate hydroxymethyltransferase | 3-methyl-2-oxobutanoate + H2O + 5,10-Methylenetetrahydrofolate → 2-Dehydropantoate + 5,6,7,8-Tetrahydrofolate | cytosol | 2.1.2.11 | 904773.3.606.peg | -
2-dehydropantoate 2-reductase | 2-Dehydropantoate + H+ + NADPH → NADP+ + (R)-Pantoate | cytosol | 1.1.1.169 | 904773.3.2283.peg or 904773.3.607.peg | -
pantothenate synthase | beta-alanine + ATP + (R)-Pantoate → AMP + H+ + (R)-Pantothenate + Diphosphate | cytosol | 6.3.2.1 | 904773.3.605.peg | -
Pantothenate Kinase | ATP + (R)-Pantothenate → D-4-Phosphopantothenate + ADP + H+ | cytosol | 2.7.1.33 | 904773.3.1099_8.peg | -
Phosphopantothenate-Cysteine Ligase | D-4-Phosphopantothenate + ATP + L-cysteine → N-((R)-4-Phosphopantothenoyl)-L-cysteine + AMP + H+ + Diphosphate | cytosol | 6.3.2.-, 6.3.2.5 | SA21343_RS05740 | -
Phosphopantothenoylcysteine Decarboxylase | N-((R)-4-Phosphopantothenoyl)-L-cysteine + H+ → CO2 + Pantetheine 4-phosphate | cytosol | 4.1.1.36 | 904773.3.300.peg | -
Phosphopantetheine Adenylyltransferase (Ec 2.7.7.3) | ATP + H+ + Pantetheine 4-phosphate → Dephospho-CoA + Diphosphate | cytosol | - | 904773.3.387_15.peg | -
Dephospho Coenzyme A Kinase | ATP + Dephospho-CoA → ADP + CoA + H+ | cytosol | 2.7.1.24 | 904773.3.787_12.peg | -
ATP:Pantothenate 4-Phosphotransferase | ATP + pantetheine ⇌ ADP + H+ + Pantetheine 4-phosphate | cytosol | 2.7.1.33 | 904773.3.1099_8.peg | -
(R)-4-Phosphopantothenate:L-Cysteine Ligase Ec:6.3.2.5 | D-4-Phosphopantothenate + CTP + L-cysteine → N-((R)-4-Phosphopantothenoyl)-L-cysteine + CMP + H+ + Diphosphate | cytosol | 6.3.2.5 | 904773.3.300.peg | -

Subsystem: CoA synthesis